Metabolic pathways - Thermococcus camini (part 2 of 3)
KEGG pathway tcq01100
Organism: Thermococcus camini (Prokaryotes > Archaea > Methanobacteriota > Thermococcus)
Genes are placed on KEGG's reference pathway by orthology. The organism may not use every step.

[Cobalamin biosynthesis, cobyrinate a,c-diamide => cobalamin (module M00122, partly present)]
(1) Cob(II)yrinate a,c diamide <=> Adenosyl cobyrinate a,c diamide. 2 ATP + 2 Cob(II)yrinate a,c diamide + [Reduced NADPH---hemoprotein reductase] <=> 2 Triphosphate + 2 Adenosyl cobyrinate a,c diamide + [Oxidized NADPH---hemoprotein reductase] (R12184, EC 2.5.1.17). Catalysed by cob(I)alamin adenosyltransferase: yvqK (TIRI35C_1026); cob(I)alamin adenosyltransferase: TIRI35C_2030.
(2) Adenosyl cobyrinate a,c diamide <=> Adenosyl cobyrinate hexaamide. Adenosyl cobyrinate a,c diamide + 4 L-Glutamine + 4 ATP + 4 H2O <=> Adenosyl cobyrinate hexaamide + 4 L-Glutamate + 4 Orthophosphate + 4 ADP (R05225, EC 6.3.5.10). Catalysed by adenosylcobyric acid synthase: cobQ (TIRI35C_1088).
(3) Adenosyl cobyrinate hexaamide <=> Adenosyl cobinamide. ATP + Adenosyl cobyrinate hexaamide + (R)-1-Aminopropan-2-ol <=> ADP + Orthophosphate + Adenosyl cobinamide (R07302, EC 6.3.1.10). Catalysed by adenosylcobinamide-phosphate synthase: cobD (TIRI35C_1079).
(4) Adenosyl cobinamide <=> Adenosyl cobinamide phosphate. Reaction R05221 or R06558. No gene is listed for this step.
  Alternative to steps 3-4: Adenosyl cobyrinate hexaamide <=> Adenosyl cobinamide phosphate. Adenosyl cobyrinate hexaamide + D-1-Aminopropan-2-ol O-phosphate + ATP <=> Adenosyl cobinamide phosphate + ADP + Orthophosphate (R06529, EC 6.3.1.10). Catalysed by adenosylcobinamide-phosphate synthase: cobD.
(5) Adenosyl cobinamide phosphate <=> Adenosine-GDP-cobinamide. Adenosyl cobinamide phosphate + GTP <=> Adenosine-GDP-cobinamide + Diphosphate (R05222, EC 2.7.7.62). Catalysed by adenosylcobinamide-phosphate guanylyltransferase: TIRI35C_1086.
(6) New starting compound: Dimethylbenzimidazole <=> N1-(5-Phospho-alpha-D-ribosyl)-5,6-dimethylbenzimidazole. Reaction R04148. No gene is listed for this step.
(7) N1-(5-Phospho-alpha-D-ribosyl)-5,6-dimethylbenzimidazole <=> alpha-Ribazole. Reaction R04594. No gene is listed for this step.
(8) Adenosine-GDP-cobinamide + alpha-Ribazole <=> Cobamide coenzyme. Cobamide coenzyme + GMP <=> Adenosine-GDP-cobinamide + alpha-Ribazole (R05223, EC 2.7.8.26). Catalysed by adenosylcobinamide-GDP ribazoletransferase: cobS (TIRI35C_1083).

[De novo pyrimidine biosynthesis, glutamine (+ PRPP) => UMP (module M00051, partly present)]
(1) L-Glutamine <=> Carbamoyl phosphate. Reaction R00575. No gene is listed for this step.
(2) Carbamoyl phosphate <=> N-Carbamoyl-L-aspartate. Carbamoyl phosphate + L-Aspartate <=> Orthophosphate + N-Carbamoyl-L-aspartate (R01397, EC 2.1.3.2). Catalysed by aspartate carbamoyltransferase catalytic subunit: pyrB (TIRI35C_1905); aspartate carbamoyltransferase regulatory subunit: pyrI (TIRI35C_1906).
(3) N-Carbamoyl-L-aspartate <=> (S)-Dihydroorotate. (S)-Dihydroorotate + H2O <=> N-Carbamoyl-L-aspartate (R01993, EC 3.5.2.3). Catalysed by dihydroorotase: pyrC (TIRI35C_0089).
(4) (S)-Dihydroorotate <=> Orotate. (S)-Dihydroorotate + NAD+ <=> Orotate + H+ + NADH (R01869, EC 1.3.1.14). Catalysed by dihydroorotate dehydrogenase electron transfer subunit: pyrK (TIRI35C_0088); dihydroorotate dehydrogenase (NAD+) catalytic subunit: pyrD (TIRI35C_1819).
(5) Orotate + 5-Phospho-alpha-D-ribose 1-diphosphate <=> Orotidine 5'-phosphate. Orotidine 5'-phosphate + Diphosphate <=> Orotate + 5-Phospho-alpha-D-ribose 1-diphosphate (R01870, EC 2.4.2.10). Catalysed by orotate phosphoribosyltransferase: pyrE (TIRI35C_2013).
(6) Orotidine 5'-phosphate <=> UMP. Orotidine 5'-phosphate <=> UMP + CO2 (R00965, EC 4.1.1.23). Catalysed by orotidine-5'-phosphate decarboxylase: pyrF (TIRI35C_1682).

[NAD biosynthesis, aspartate => quinolinate => NAD (module M00115, partly present)]
(1) L-Aspartate <=> Iminoaspartate. L-Aspartate + Oxygen <=> Iminoaspartate + Hydrogen peroxide (R00481, EC 1.4.3.16). Catalysed by L-aspartate oxidase: nadB (TIRI35C_0219).
(2) Iminoaspartate <=> Quinolinate. Quinolinate + 2 H2O + Orthophosphate <=> Iminoaspartate + Glycerone phosphate (R04292, EC 2.5.1.72). Catalysed by quinolinate synthase: nadA (TIRI35C_0221).
(3) Quinolinate <=> Nicotinate D-ribonucleotide. Nicotinate D-ribonucleotide + Diphosphate + CO2 <=> Quinolinate + 5-Phospho-alpha-D-ribose 1-diphosphate (R03348, EC 2.4.2.19). Catalysed by nicotinate-nucleotide pyrophosphorylase (carboxylating): nadC (TIRI35C_0222).
(4) Nicotinate D-ribonucleotide <=> Deamino-NAD+. ATP + Nicotinate D-ribonucleotide <=> Diphosphate + Deamino-NAD+ (R03005, EC 2.7.7.1). Catalysed by nicotinamide-nucleotide adenylyltransferase: TIRI35C_1623.
(5) Deamino-NAD+ <=> NAD+. ATP + Deamino-NAD+ + Ammonia <=> AMP + Diphosphate + NAD+ (R00189, EC 6.3.1.5). Catalysed by NAD+ synthase: nadE (TIRI35C_0097).

[Pyrimidine deoxyribonucleotide biosynthesis, UDP => dTTP (module M00938, partly present)]
(1) UDP <=> dUDP. Reaction R02018 (TIRI35C_0148), as in step 7 of module M00053.
(2) dUDP <=> dUTP. Reaction R02331 (ndk), as in step 8 of module M00053.
(3) dUTP <=> dUMP. Reaction R02100. No gene is listed for this step.
(4) dUMP <=> dTMP. 5,10-Methylenetetrahydrofolate + dUMP + NADPH + H+ <=> Tetrahydrofolate + dTMP + NADP+ (R06613, EC 2.1.1.148). Catalysed by thymidylate synthase (FAD): thyX (TIRI35C_0808).
(5) dTMP <=> dTDP. ATP + dTMP <=> ADP + dTDP (R02094, EC 2.7.4.9). Catalysed by dTMP kinase: tmk (TIRI35C_0647).
(6) dTDP <=> dTTP. ATP + dTDP <=> ADP + dTTP (R02093, EC 2.7.4.6). Catalysed by nucleoside-diphosphate kinase: ndk.

[Assimilatory sulfate reduction, sulfate => H2S (module M00176, partly present)]
(1) Sulfate <=> Adenylyl sulfate. ATP + Sulfate <=> Diphosphate + Adenylyl sulfate (R00529, EC 2.7.7.4). Catalysed by sulfate adenylyltransferase: sat (TIRI35C_0020).
(2) Adenylyl sulfate <=> 3'-Phosphoadenylyl sulfate. ATP + Adenylyl sulfate <=> ADP + 3'-Phosphoadenylyl sulfate (R00509, EC 2.7.1.25). Catalysed by adenylylsulfate kinase: cysC (TIRI35C_0017).
(3) 3'-Phosphoadenylyl sulfate <=> Sulfite. Thioredoxin + 3'-Phosphoadenylyl sulfate <=> Thioredoxin disulfide + Sulfite + Adenosine 3',5'-bisphosphate (R02021, EC 1.8.4.8). Catalysed by phosphoadenosine phosphosulfate reductase: TIRI35C_1407.
(4) Sulfite <=> Hydrogen sulfide. Reaction R00858 or R00859. No gene is listed for this step.

[Thiamine salvage pathway, HMP/HET => TMP (module M00899, partly present)]
(1) 5-(2-Hydroxyethyl)-4-methylthiazole <=> 4-Methyl-5-(2-phosphooxyethyl)thiazole. Reaction R04448. No gene is listed for this step.
(2) New starting compound: 4-Amino-5-hydroxymethyl-2-methylpyrimidine <=> 4-Amino-2-methyl-5-(phosphooxymethyl)pyrimidine. ATP + 4-Amino-5-hydroxymethyl-2-methylpyrimidine <=> ADP + 4-Amino-2-methyl-5-(phosphooxymethyl)pyrimidine (R03471, EC 2.7.1.49). Catalysed by hydroxymethylpyrimidine kinase / phosphomethylpyrimidine kinase / thiamine-phosphate diphosphorylase: TIRI35C_0993.
(3) 4-Amino-2-methyl-5-(phosphooxymethyl)pyrimidine <=> 4-Amino-5-hydroxymethyl-2-methylpyrimidine diphosphate. Reaction R04509 (TIRI35C_0993), as in step 4 of module M00896.
(4) 4-Amino-5-hydroxymethyl-2-methylpyrimidine diphosphate + 4-Methyl-5-(2-phosphooxyethyl)thiazole <=> Thiamin monophosphate. 4-Amino-5-hydroxymethyl-2-methylpyrimidine diphosphate + 4-Methyl-5-(2-phosphooxyethyl)thiazole <=> Diphosphate + Thiamin monophosphate (R03223, EC 2.5.1.3). Catalysed by hydroxymethylpyrimidine kinase / phosphomethylpyrimidine kinase / thiamine-phosphate diphosphorylase: TIRI35C_0993.

[UDP-GalNAc biosynthesis, Fru-6P => UDP-GalNAc (module M01002, partly present)]
(1) D-Fructose 6-phosphate <=> D-Glucosamine 6-phosphate. Reaction R00768 (glmS), as in step 1 of module M00909.
(2) D-Glucosamine 6-phosphate <=> D-Galactosamine 6-phosphate. Reaction R12220. No gene is listed for this step.
(3) D-Galactosamine 6-phosphate <=> alpha-D-Galactosamine 1-phosphate. Reaction R12221. No gene is listed for this step.
(4) alpha-D-Galactosamine 1-phosphate <=> N-Acetyl-alpha-D-galactosamine 1-phosphate. Acetyl-CoA + alpha-D-Galactosamine 1-phosphate <=> CoA + N-Acetyl-alpha-D-galactosamine 1-phosphate (R12242, EC 2.3.1.276). Catalysed by UDP-N-acetylglucosamine diphosphorylase / glucose-1-phosphate thymidylyltransferase / UDP-N-acetylgalactosamine diphosphorylase / glucosamine-1-phosphate N-acetyltransferase / galactosamine-1-phosphate N-acetyltransferase: glmU.
(5) N-Acetyl-alpha-D-galactosamine 1-phosphate <=> UDP-N-acetyl-D-galactosamine. UTP + N-Acetyl-alpha-D-galactosamine 1-phosphate <=> Diphosphate + UDP-N-acetyl-D-galactosamine (R10183, EC 2.7.7.83). Catalysed by UDP-N-acetylglucosamine diphosphorylase / glucose-1-phosphate thymidylyltransferase / UDP-N-acetylgalactosamine diphosphorylase / glucosamine-1-phosphate N-acetyltransferase / galactosamine-1-phosphate N-acetyltransferase: glmU.

[Methionine degradation (module M00035, partly present)]
(1) L-Methionine <=> S-Adenosyl-L-methionine. Orthophosphate + Diphosphate + S-Adenosyl-L-methionine <=> ATP + L-Methionine + H2O (R00177, EC 2.5.1.6). Catalysed by S-adenosylmethionine synthetase: mat (TIRI35C_0937).
(2) S-Adenosyl-L-methionine <=> S-Adenosyl-L-homocysteine. Reaction R04858. No gene is listed for this step.
(3) S-Adenosyl-L-homocysteine <=> L-Homocysteine. S-Adenosyl-L-homocysteine + H2O <=> Adenosine + L-Homocysteine (R00192, EC 3.13.2.1). Catalysed by adenosylhomocysteinase: ahcY (TIRI35C_1639).
(4) L-Serine + L-Homocysteine <=> L-Cystathionine. Reaction R01290. No gene is listed for this step.

[Guanine ribonucleotide biosynthesis, IMP => GDP,GTP (module M00050, partly present)]
(1) IMP <=> Xanthosine 5'-phosphate. IMP + NAD+ + H2O <=> Xanthosine 5'-phosphate + NADH + H+ (R01130, EC 1.1.1.205). Catalysed by IMP dehydrogenase: guaB (TIRI35C_0215).
(2) Xanthosine 5'-phosphate <=> GMP. Reaction R01230 or R01231. No gene is listed for this step.
(3) GMP <=> GDP. Reaction R00332. No gene is listed for this step.
(4) GDP <=> GTP. ATP + GDP <=> ADP + GTP (R00330, EC 2.7.4.6). Catalysed by nucleoside-diphosphate kinase: ndk.

[Propanoyl-CoA metabolism, propanoyl-CoA => succinyl-CoA (module M00741, partly present)]
(1) Propanoyl-CoA <=> (S)-Methylmalonyl-CoA. Reaction R01859. No gene is listed for this step.
(2) (S)-Methylmalonyl-CoA <=> (R)-Methylmalonyl-CoA. (R)-Methylmalonyl-CoA <=> (S)-Methylmalonyl-CoA (R02765, EC 5.1.99.1). Catalysed by methylmalonyl-CoA/ethylmalonyl-CoA epimerase: TIRI35C_1536.
(3) (R)-Methylmalonyl-CoA <=> Succinyl-CoA (R00833, EC 5.4.99.2). Catalysed by methylmalonyl-CoA mutase, N-terminal domain: TIRI35C_1578; methylmalonyl-CoA mutase, C-terminal domain: TIRI35C_1538.

[Glycogen degradation, glycogen => glucose-6P (module M00855, partly present)]
(1) Starch <=> D-Glucose 1-phosphate. Starch + Orthophosphate <=> Amylose + D-Glucose 1-phosphate (R02111, EC 2.4.1.1). Catalysed by glycogen phosphorylase: malP (TIRI35C_0651); 4-alpha-glucanotransferase: TIRI35C_0031.
(2) D-Glucose 1-phosphate <=> D-Glucose 6-phosphate (R08639, EC 5.4.2.2). Catalysed by phosphomannomutase / phosphoglucomutase: TIRI35C_0591.

[Further reactions]
  Acetoacetyl-[acp] <=> (3R)-3-Hydroxybutanoyl-[acyl-carrier protein]. (3R)-3-Hydroxybutanoyl-[acyl-carrier protein] + NADP+ <=> Acetoacetyl-[acp] + NADPH + H+ (R04533, EC 1.1.1.100). Catalysed by 3-oxoacyl-[acyl-carrier protein] reductase: TIRI35C_1109, TIRI35C_1357.
  3-Oxohexanoyl-[acp] <=> (3R)-3-Hydroxyhexanoyl-[acyl-carrier protein]. (3R)-3-Hydroxyhexanoyl-[acyl-carrier protein] + NADP+ <=> 3-Oxohexanoyl-[acp] + NADPH + H+ (R04953, EC 1.1.1.100). Catalysed by 3-oxoacyl-[acyl-carrier protein] reductase: TIRI35C_1109, TIRI35C_1357.
  3-Oxooctanoyl-[acp] <=> (3R)-3-Hydroxyoctanoyl-[acyl-carrier protein]. (3R)-3-Hydroxyoctanoyl-[acyl-carrier protein] + NADP+ <=> 3-Oxooctanoyl-[acp] + NADPH + H+ (R04536, EC 1.1.1.100). Catalysed by 3-oxoacyl-[acyl-carrier protein] reductase: TIRI35C_1109, TIRI35C_1357.
  3-Oxodecanoyl-[acp] <=> (3R)-3-Hydroxydecanoyl-[acyl-carrier protein]. (3R)-3-Hydroxydecanoyl-[acyl-carrier protein] + NADP+ <=> 3-Oxodecanoyl-[acp] + NADPH (R04534, EC 1.1.1.100). Catalysed by 3-oxoacyl-[acyl-carrier protein] reductase: TIRI35C_1109, TIRI35C_1357.
  3-Oxododecanoyl-[acp] <=> (3R)-3-Hydroxydodecanoyl-[acyl-carrier protein]. (3R)-3-Hydroxydodecanoyl-[acyl-carrier protein] + NADP+ <=> 3-Oxododecanoyl-[acp] + NADPH + H+ (R04964, EC 1.1.1.100). Catalysed by 3-oxoacyl-[acyl-carrier protein] reductase: TIRI35C_1109, TIRI35C_1357.
  3-Oxotetradecanoyl-[acp] <=> (3R)-3-Hydroxytetradecanoyl-[acyl-carrier protein]. (3R)-3-Hydroxytetradecanoyl-[acyl-carrier protein] + NADP+ <=> 3-Oxotetradecanoyl-[acp] + NADPH + H+ (R04566, EC 1.1.1.100). Catalysed by 3-oxoacyl-[acyl-carrier protein] reductase: TIRI35C_1109, TIRI35C_1357.
  3-Oxohexadecanoyl-[acp] <=> (3R)-3-Hydroxypalmitoyl-[acyl-carrier protein]. (3R)-3-Hydroxypalmitoyl-[acyl-carrier protein] + NADP+ <=> 3-Oxohexadecanoyl-[acp] + NADPH + H+ (R04543, EC 1.1.1.100). Catalysed by 3-oxoacyl-[acyl-carrier protein] reductase: TIRI35C_1109, TIRI35C_1357.
  3-Oxohexanoyl-CoA <=> Butanoyl-CoA + Acetyl-CoA. Acetyl-CoA + Butanoyl-CoA <=> CoA + 3-Oxohexanoyl-CoA (R01177, EC 2.3.1.9). Catalysed by acetyl-CoA C-acetyltransferase: TIRI35C_1773.
  Dolichyl phosphate <=> N-Acetyl-D-glucosaminyldiphosphodolichol. UDP-N-acetyl-alpha-D-glucosamine + Dolichyl phosphate <=> UMP + N-Acetyl-D-glucosaminyldiphosphodolichol (R05969, EC 2.7.8.15). Catalysed by UDP-N-acetylglucosamine--dolichyl-phosphate N-acetylglucosaminephosphotransferase: TIRI35C_1846.
  Acetyl-CoA <=> Pyruvate. 2 Reduced ferredoxin + Acetyl-CoA + CO2 + 2 H+ <=> 2 Oxidized ferredoxin + Pyruvate + CoA (R01196, EC 1.2.7.1, 1.2.7.11). Catalysed by pyruvate ferredoxin oxidoreductase alpha subunit: porA (TIRI35C_1964); pyruvate ferredoxin oxidoreductase beta subunit: porB (TIRI35C_1965); pyruvate ferredoxin oxidoreductase delta subunit: porD (TIRI35C_1963); 2-oxoglutarate/2-oxoacid ferredoxin oxidoreductase subunit alpha: korA (TIRI35C_0964), korA (TIRI35C_0969), TIRI35C_1287; 2-oxoglutarate/2-oxoacid ferredoxin oxidoreductase subunit beta: korB (TIRI35C_0963), korB (TIRI35C_0968), TIRI35C_1288; 2-oxoisovalerate/pyruvate ferredoxin oxidoreductase gamma subunit: porG (TIRI35C_1959).
  Pyruvate <=> Phosphoenolpyruvate. ATP + Pyruvate + H2O <=> AMP + Phosphoenolpyruvate + Orthophosphate (R00199, EC 2.7.9.2). Catalysed by pyruvate, water dikinase: ppsA (TIRI35C_0545).
  Phosphoenolpyruvate <=> Oxaloacetate. Orthophosphate + Oxaloacetate <=> H2O + Phosphoenolpyruvate + CO2 (R00345, EC 4.1.1.31). Catalysed by phosphoenolpyruvate carboxylase: ppcA (TIRI35C_1437).
  Pyruvate <=> Oxaloacetate. ATP + Pyruvate + HCO3- <=> ADP + Orthophosphate + Oxaloacetate (R00344, EC 6.4.1.1). Catalysed by pyruvate carboxylase subunit B: pycB (TIRI35C_1330).
  Succinyl-CoA <=> 2-Oxoglutarate. 2 Reduced ferredoxin + Succinyl-CoA + CO2 + 2 H+ <=> 2 Oxidized ferredoxin + 2-Oxoglutarate + CoA (R01197, EC 1.2.7.11, 1.2.7.3). Catalysed by 2-oxoglutarate/2-oxoacid ferredoxin oxidoreductase subunit alpha: korA, TIRI35C_1287; 2-oxoglutarate/2-oxoacid ferredoxin oxidoreductase subunit beta: korB, TIRI35C_1288; 2-oxoglutarate ferredoxin oxidoreductase subunit delta: TIRI35C_0970; 2-oxoglutarate ferredoxin oxidoreductase subunit gamma: korC (TIRI35C_0962), korC (TIRI35C_0965).
  (2S)-Ethylmalonyl-CoA <=> (2R)-Ethylmalonyl-CoA (R09979, EC 5.1.99.1). Catalysed by methylmalonyl-CoA/ethylmalonyl-CoA epimerase: TIRI35C_1536.
  2-Oxoglutarate <=> L-Glutamate. L-Glutamate + NADP+ + H2O <=> 2-Oxoglutarate + Ammonia + NADPH + H+ (R00248, EC 1.4.1.13, 1.4.1.3). Catalysed by glutamate dehydrogenase (NAD(P)+): gdhA (TIRI35C_0530); glutamate synthase (NADPH) small chain: sudA (TIRI35C_1724), sudA (TIRI35C_1836).
  CO2 + D-Ribulose 1,5-bisphosphate <=> 3-Phospho-D-glycerate. D-Ribulose 1,5-bisphosphate + CO2 + H2O <=> 2 3-Phospho-D-glycerate (R00024, EC 4.1.1.39). Catalysed by ribulose-bisphosphate carboxylase large chain: rbcL.
  D-Erythrose 4-phosphate + Glycerone phosphate <=> Sedoheptulose 1,7-bisphosphate. Sedoheptulose 1,7-bisphosphate <=> Glycerone phosphate + D-Erythrose 4-phosphate (R01829, EC 4.1.2.13). Catalysed by fructose-bisphosphate aldolase, class I: fba.
  6-(Hydroxymethyl)-7,8-dihydropterin <=> 6-Hydroxymethyl-7,8-dihydropterin diphosphate. ATP + 6-(Hydroxymethyl)-7,8-dihydropterin <=> AMP + 6-Hydroxymethyl-7,8-dihydropterin diphosphate (R03503, EC 2.7.6.3). Catalysed by 2-amino-4-hydroxy-6-hydroxymethyldihydropteridine diphosphokinase: mptE (TIRI35C_1594).
  6-(Hydroxymethyl)-7,8-dihydropterin <=> Dihydropteroate. 6-(Hydroxymethyl)-7,8-dihydropterin + 4-Aminobenzoate <=> Dihydropteroate + H2O (R03066, EC 2.5.1.15). Catalysed by dihydropteroate synthase: TIRI35C_0750.
  6-Hydroxymethyl-7,8-dihydropterin diphosphate <=> Dihydropteroate. 6-Hydroxymethyl-7,8-dihydropterin diphosphate + 4-Aminobenzoate <=> Diphosphate + Dihydropteroate (R03067, EC 2.5.1.15). Catalysed by dihydropteroate synthase: TIRI35C_0750.
  5'-Methylthioadenosine <=> S-Methyl-5-thio-D-ribose 1-phosphate. 5'-Methylthioadenosine + Orthophosphate <=> Adenine + S-Methyl-5-thio-D-ribose 1-phosphate (R01402, EC 2.4.2.28). Catalysed by 5'-methylthioadenosine phosphorylase: mtnP (TIRI35C_2161).
  S-Methyl-5-thio-D-ribose 1-phosphate <=> S-Methyl-5-thio-D-ribulose 1-phosphate (R04420, EC 5.3.1.23). Catalysed by methylthioribose-1-phosphate isomerase: TIRI35C_1369.
  Pyruvate <=> (S)-2-Acetolactate. (S)-2-Acetolactate + CO2 <=> 2 Pyruvate (R00226, EC 2.2.1.6). Catalysed by acetolactate synthase I/III small subunit: TIRI35C_1735.
  2-Oxobutanoate <=> (S)-2-Aceto-2-hydroxybutanoate. Pyruvate + 2-Oxobutanoate <=> (S)-2-Aceto-2-hydroxybutanoate + CO2 (R08648, EC 2.2.1.6). Catalysed by acetolactate synthase I/III small subunit: TIRI35C_1735.
  L-2-Aminoadipate <=> 2-Oxoadipate. L-2-Aminoadipate + 2-Oxoglutarate <=> 2-Oxoadipate + L-Glutamate (R01939, EC 2.6.1.39). Catalysed by 2-aminoadipate transaminase: TIRI35C_1780.
  3-(Imidazol-4-yl)-2-oxopropyl phosphate <=> L-Histidinol phosphate. L-Histidinol phosphate + 2-Oxoglutarate <=> 3-(Imidazol-4-yl)-2-oxopropyl phosphate + L-Glutamate (R03243, EC 2.6.1.9). Catalysed by histidinol-phosphate aminotransferase: TIRI35C_1078.
  Glycine <=> L-Serine. 5,10-Methylenetetrahydrofolate + Glycine + H2O <=> Tetrahydrofolate + L-Serine (R00945, EC 2.1.2.1). Catalysed by glycine hydroxymethyltransferase: glyA (TIRI35C_1230).
  Hydroxypyruvate <=> D-Glycerate. D-Glycerate + NAD+ <=> Hydroxypyruvate + NADH + H+ (R01388, EC 1.1.1.26). Catalysed by glyoxylate reductase: gyaR (TIRI35C_0948), gyaR (TIRI35C_1394).
  D-Glycerate <=> 2-Phospho-D-glycerate. D-Glycerate + ATP <=> 2-Phospho-D-glycerate + ADP (R08572, EC 2.7.1.165). Catalysed by glycerate 2-kinase: gck (TIRI35C_1658).
  alpha-D-Glucose 6-phosphate <=> beta-D-Glucose 6-phosphate (R02739, EC 5.3.1.9). Catalysed by glucose-6-phosphate isomerase, archaeal: pgiA.
  L-Glutamate <=> L-Glutamyl-tRNA(Glu). tRNA(Glu) + L-Glutamate + ATP <=> L-Glutamyl-tRNA(Glu) + Diphosphate + AMP (R05578, EC 6.1.1.17). Catalysed by glutamyl-tRNA synthetase: gltX (TIRI35C_0653).
  2-Phosphoglycolate <=> Glycolate. 2-Phosphoglycolate + H2O <=> Glycolate + Orthophosphate (R01334, EC 3.1.3.18). Catalysed by phosphoglycolate phosphatase: TIRI35C_0709; phosphoglycolate phosphatase: nagD (TIRI35C_0151).
  Glyoxylate + L-Glutamate <=> 2-Oxoglutarate + Glycine. Glycine + 2-Oxoglutarate <=> Glyoxylate + L-Glutamate (R00372, EC 2.6.1.-). Catalysed by 2-aminoadipate transaminase: TIRI35C_1780; glyoxylate aminotransferase: TIRI35C_0605.
  Glyoxylate <=> Glycine. L-Alanine + Glyoxylate <=> Pyruvate + Glycine (R00369, EC 2.6.1.-). Catalysed by 2-aminoadipate transaminase: TIRI35C_1780; glyoxylate aminotransferase: TIRI35C_0605.
  Glycine <=> Ammonia. Glycine + Tetrahydrofolate + NAD+ <=> 5,10-Methylenetetrahydrofolate + Ammonia + CO2 + NADH + H+ (R01221, EC 1.4.1.27). Catalysed by glycine cleavage system T protein (aminomethyltransferase): gcvT (TIRI35C_1982); glycine cleavage system H protein: gcvH (TIRI35C_1726).
  3-Ketoglutaryl-[acp] methyl ester <=> 3-Hydroxyglutaryl-[acp] methyl ester. 3-Ketoglutaryl-[acp] methyl ester + NADPH + H+ <=> 3-Hydroxyglutaryl-[acp] methyl ester + NADP+ (R10116, EC 1.1.1.100). Catalysed by 3-oxoacyl-[acyl-carrier protein] reductase: TIRI35C_1109, TIRI35C_1357.
  3-Ketopimeloyl-[acp] methyl ester <=> 3-Hydroxypimeloyl-[acp] methyl ester. 3-Ketopimeloyl-[acp] methyl ester + NADPH + H+ <=> 3-Hydroxypimeloyl-[acp] methyl ester + NADP+ (R10120, EC 1.1.1.100). Catalysed by 3-oxoacyl-[acyl-carrier protein] reductase: TIRI35C_1109, TIRI35C_1357.
  Adenylyl-[sulfur-carrier protein] <=> Thiocarboxy-[sulfur-carrier protein]. [Enzyme]-S-sulfanylcysteine + Adenylyl-[sulfur-carrier protein] + Reduced acceptor <=> AMP + Thiocarboxy-[sulfur-carrier protein] + [Enzyme]-cysteine + Acceptor (R07461, EC 2.8.1.4). Catalysed by tRNA uracil 4-sulfurtransferase: thiI (TIRI35C_1279), TIRI35C_1479, thiI (TIRI35C_1483).
  4-Hydroxy-3-polyprenylbenzoate <=> 2-Polyprenylphenol. 2-Polyprenylphenol + CO2 <=> 4-Hydroxy-3-polyprenylbenzoate (R04985, EC 4.1.1.98). Catalysed by flavin prenyltransferase: ubiX.
  L-Aspartate 4-semialdehyde <=> (2S,4S)-4-Hydroxy-2,3,4,5-tetrahydrodipicolinate. L-Aspartate 4-semialdehyde + Pyruvate <=> (2S,4S)-4-Hydroxy-2,3,4,5-tetrahydrodipicolinate + H2O (R10147, EC 4.3.3.7). Catalysed by 4-hydroxy-tetrahydrodipicolinate synthase: dapAL (TIRI35C_0881).
  N-Succinyl-LL-2,6-diaminoheptanedioate <=> LL-2,6-Diaminoheptanedioate. N-Succinyl-LL-2,6-diaminoheptanedioate + H2O <=> Succinate + LL-2,6-Diaminoheptanedioate (R02734, EC 3.5.1.18). Catalysed by succinyl-diaminopimelate desuccinylase: TIRI35C_0114.
  L-Aspartate 4-semialdehyde <=> L-Homoserine. L-Homoserine + NAD+ <=> L-Aspartate 4-semialdehyde + NADH + H+ (R01773, EC 1.1.1.3). Catalysed by homoserine dehydrogenase: TIRI35C_0382.
  L-Aspartate 4-semialdehyde <=> L-Homoserine. L-Homoserine + NADP+ <=> L-Aspartate 4-semialdehyde + NADPH + H+ (R01775, EC 1.1.1.3). Catalysed by homoserine dehydrogenase: TIRI35C_0382.
  Oxaloacetate <=> L-Aspartate. L-Aspartate + 2-Oxoglutarate <=> Oxaloacetate + L-Glutamate (R00355, EC 2.6.1.1). Catalysed by aspartate aminotransferase: aspC (TIRI35C_1690).
  Coenzyme M 7-mercaptoheptanoylthreonine-phosphate heterodisulfide <=> Coenzyme B + Coenzyme M. Coenzyme B + Coenzyme M + 2 Reduced ferredoxin + 2 CO2 + 2 H+ <=> Coenzyme M 7-mercaptoheptanoylthreonine-phosphate heterodisulfide + 2 Oxidized ferredoxin + 2 Formate (R11944, EC 1.8.98.6). Catalysed by formate dehydrogenase (coenzyme F420) alpha subunit: fdhA (TIRI35C_0225).
  N-Acetyl-L-citrulline <=> L-Citrulline. N-Acetyl-L-citrulline + H2O <=> Acetate + L-Citrulline (R09107, EC 3.5.1.16). Catalysed by acetylornithine deacetylase: TIRI35C_1382.
  Indoleglycerol phosphate <=> Indole. Indoleglycerol phosphate <=> Indole + D-Glyceraldehyde 3-phosphate (R02340, EC 4.2.1.20). Catalysed by tryptophan synthase beta chain: trpB (TIRI35C_0518).
  7,8-Dihydroneopterin 3'-triphosphate <=> 6-Carboxy-5,6,7,8-tetrahydropterin. 7,8-Dihydroneopterin 3'-triphosphate + H2O <=> 6-Carboxy-5,6,7,8-tetrahydropterin + Acetaldehyde + Triphosphate (R09959, EC 4.1.2.50). Catalysed by 6-pyruvoyltetrahydropterin/6-carboxytetrahydropterin synthase: queD (TIRI35C_1361).
  6-Carboxy-5,6,7,8-tetrahydropterin <=> 7-Carboxy-7-carbaguanine. 6-Carboxy-5,6,7,8-tetrahydropterin <=> 7-Carboxy-7-carbaguanine + Ammonia (R10002, EC 4.3.99.3). Catalysed by 7-carboxy-7-deazaguanine synthase: queE (TIRI35C_0831).
  7-Carboxy-7-carbaguanine <=> 7-Cyano-7-carbaguanine. 2 ATP + Ammonia + 7-Carboxy-7-carbaguanine <=> 2 AMP + 2 Diphosphate + 7-Cyano-7-carbaguanine (R09978, EC 6.3.4.20). Catalysed by 7-cyano-7-deazaguanine synthase: queC (TIRI35C_1822).
  IMP <=> Inosine. IMP + H2O <=> Inosine + Orthophosphate (R01126, EC 3.1.3.5). Catalysed by 5'/3'-nucleotidase: surE (TIRI35C_0973).
  AMP <=> Adenosine. AMP + H2O <=> Adenosine + Orthophosphate (R00183, EC 3.1.3.5). Catalysed by 5'/3'-nucleotidase: surE.
  Maleic acid <=> Fumarate (R01087, EC 5.2.1.1). Catalysed by maleate isomerase: TIRI35C_1486.
  7,8-Dihydroneopterin 3'-triphosphate <=> 6-Pyruvoyltetrahydropterin. 7,8-Dihydroneopterin 3'-triphosphate <=> 6-Pyruvoyltetrahydropterin + Triphosphate (R04286, EC 4.2.3.12). Catalysed by 6-pyruvoyltetrahydropterin/6-carboxytetrahydropterin synthase: queD.
  L-Tyrosine <=> Tyramine. L-Tyrosine <=> Tyramine + CO2 (R00736, EC 4.1.1.25). Catalysed by tyrosine decarboxylase / aspartate 1-decarboxylase: mfnA (TIRI35C_0025).
  Ammonia <=> L-Glutamine. ATP + L-Glutamate + Ammonia <=> ADP + Orthophosphate + L-Glutamine (R00253, EC 6.3.1.2). Catalysed by glutamine synthetase: glnA (TIRI35C_0099).
  Carbamoyl phosphate <=> L-Citrulline. Carbamoyl phosphate + L-Ornithine <=> Orthophosphate + L-Citrulline (R01398, EC 2.1.3.3). Catalysed by ornithine carbamoyltransferase: argF (TIRI35C_0806).
  Indoleglycerol phosphate <=> L-Tryptophan. L-Serine + Indoleglycerol phosphate <=> L-Tryptophan + D-Glyceraldehyde 3-phosphate + H2O (R02722, EC 4.2.1.20). Catalysed by tryptophan synthase beta chain: trpB.
  N-Acetylornithine <=> L-Ornithine. N-Acetylornithine + H2O <=> Acetate + L-Ornithine (R00669, EC 3.5.1.16). Catalysed by acetylornithine deacetylase: TIRI35C_1382.
  D-Glyceraldehyde <=> D-Glycerate. D-Glyceraldehyde + H2O + Oxidized ferredoxin <=> D-Glycerate + H+ + Reduced ferredoxin (R08571, EC 1.2.7.5). Catalysed by aldehyde:ferredoxin oxidoreductase: aor (TIRI35C_0574), TIRI35C_0815, TIRI35C_1160.
  L-Tyrosine <=> 3-(4-Hydroxyphenyl)pyruvate. L-Tyrosine + 2-Oxoglutarate <=> 3-(4-Hydroxyphenyl)pyruvate + L-Glutamate (R00734, EC 2.6.1.1, 2.6.1.9). Catalysed by aspartate aminotransferase: aspC; histidinol-phosphate aminotransferase: TIRI35C_1078.
  L-Aspartate <=> beta-Alanine. L-Aspartate <=> beta-Alanine + CO2 (R00489, EC 4.1.1.11). Catalysed by tyrosine decarboxylase / aspartate 1-decarboxylase: mfnA.
  O-Phospho-L-homoserine <=> L-Threonine. O-Phospho-L-homoserine + H2O <=> L-Threonine + Orthophosphate (R01466, EC 4.2.3.1). Catalysed by threonine synthase: TIRI35C_0492, thrC (TIRI35C_0535), TIRI35C_1893.
  Dephospho-CoA <=> CoA. ATP + Dephospho-CoA <=> ADP + CoA (R00130, EC 2.7.1.24). Catalysed by dephospho-CoA kinase: TIRI35C_1911.
  D-Glucose 1-phosphate <=> dTDP-glucose. dTTP + D-Glucose 1-phosphate <=> Diphosphate + dTDP-glucose (R02328, EC 2.7.7.24). Catalysed by glucose-1-phosphate thymidylyltransferase: TIRI35C_0172; UDP-N-acetylglucosamine diphosphorylase / glucose-1-phosphate thymidylyltransferase / UDP-N-acetylgalactosamine diphosphorylase / glucosamine-1-phosphate N-acetyltransferase / galactosamine-1-phosphate N-acetyltransferase: glmU.
  1D-myo-Inositol 3-phosphate <=> myo-Inositol. 1D-myo-Inositol 3-phosphate + H2O <=> myo-Inositol + Orthophosphate (R01187, EC 3.1.3.25). Catalysed by myo-inositol-1(or 4)-monophosphatase: suhB (TIRI35C_1498).
  [Protein]-S8-aminomethyldihydrolipoyllysine + Tetrahydrofolate <=> Dihydrolipoylprotein + 5,10-Methylenetetrahydrofolate + Ammonia (R04125, EC 2.1.2.10). Catalysed by glycine cleavage system T protein (aminomethyltransferase): gcvT.
  UDP-alpha-D-galactose <=> UDP-glucose. UDP-glucose <=> UDP-alpha-D-galactose (R00291, EC 5.1.3.2). Catalysed by UDP-glucose 4-epimerase: TIRI35C_0170, TIRI35C_1341.
  GMP <=> Guanosine. GMP + H2O <=> Guanosine + Orthophosphate (R01227, EC 3.1.3.5). Catalysed by 5'/3'-nucleotidase: surE.
  Phenylpyruvate <=> L-Phenylalanine. L-Phenylalanine + 2-Oxoglutarate <=> Phenylpyruvate + L-Glutamate (R00694, EC 2.6.1.1, 2.6.1.9). Catalysed by aspartate aminotransferase: aspC; histidinol-phosphate aminotransferase: TIRI35C_1078.
  4-Aminobutanoate <=> Succinate semialdehyde. 4-Aminobutanoate + 2-Oxoglutarate <=> Succinate semialdehyde + L-Glutamate (R01648, EC 2.6.1.19). Catalysed by 4-aminobutyrate aminotransferase: TIRI35C_0852, TIRI35C_2108.
  alpha-D-Glucose 6-phosphate <=> D-Glucose 1-phosphate. D-Glucose 1-phosphate <=> alpha-D-Glucose 6-phosphate (R00959, EC 5.4.2.2). Catalysed by phosphomannomutase / phosphoglucomutase: TIRI35C_0591.
  Ubiquinone + NADH + H+ => Ubiquinol + NAD+. Ubiquinone + NADH + H+ + 4 H+ <=> Ubiquinol + NAD+ + 4 H+ (R11945, EC 7.1.1.2). Catalysed by NADH-quinone oxidoreductase subunit B: TIRI35C_0859; NADH-quinone oxidoreductase subunit C: TIRI35C_0858; NADH-quinone oxidoreductase subunit D: nuoD (TIRI35C_0857); NADH-quinone oxidoreductase subunit F: TIRI35C_0410; NADH-quinone oxidoreductase subunit H: TIRI35C_0860; NADH-quinone oxidoreductase subunit I: TIRI35C_0856; NADH-quinone oxidoreductase subunit M: TIRI35C_0861; NADH-quinone oxidoreductase subunit N: TIRI35C_0862.
  D-Ribose 5-phosphate <=> 5-Phospho-alpha-D-ribose 1-diphosphate. ATP + D-Ribose 5-phosphate <=> AMP + 5-Phospho-alpha-D-ribose 1-diphosphate (R01049, EC 2.7.6.1). Catalysed by ribose-phosphate pyrophosphokinase: prs (TIRI35C_1866).
  ADP + Orthophosphate <=> ATP + H2O. ATP + H2O <=> ADP + Orthophosphate (R00086, EC 3.6.1.15). Catalysed by nucleoside-triphosphatase: TIRI35C_1368.
